Cardiolipin Biosynthesis CL(13:0/13:0/i-17:0/i-18:0) (SMP0665932)

Organism: Rattus norvegicus
Category: Metabolite Pathway / Metabolic
Propagated by homology from SMP0225431

Summary
Cardiolipin (CL) is an important component of the inner mitochondrial membrane where it constitutes about 20% of the total lipid composition. It is essential for the optimal function of numerous enzymes that are involved in mitochondrial energy metabolism (Wikipedia). Cardiolipin biosynthesis occurs mainly in the mitochondria, but there also exists an alternative synthesis route for CDP-diacylglycerol that takes place in the endoplasmic reticulum. This second route may supplement this pathway. All membrane-localized enzymes are coloured dark green in the image. First, dihydroxyacetone phosphate (or glycerone phosphate) from glycolysis is used by the cytosolic enzyme glycerol-3-phosphate dehydrogenase [NAD(+)] to synthesize sn-glycerol 3-phosphate. Second, the mitochondrial outer membrane enzyme glycerol-3-phosphate acyltransferase esterifies an acyl-group to the sn-1 position of sn-glycerol 3-phosphate to form 1-acyl-sn-glycerol 3-phosphate (lysophosphatidic acid or LPA). Third, the enzyme 1-acyl-sn-glycerol-3-phosphate acyltransferase converts LPA into phosphatidic acid (PA or 1,2-diacyl-sn-glycerol 3-phosphate) by esterifying an acyl-group to the sn-2 position of the glycerol backbone. PA is then transferred to the inner mitochondrial membrane to continue cardiolipin synthesis. Fourth, magnesium-dependent phosphatidate cytidylyltransferase catalyzes the conversion of PA into CDP-diacylglycerol. Fifth, CDP-diacylglycerol--glycerol-3-phosphate 3-phosphatidyltransferase synthesizes phosphatidylglycerophosphate (PGP). Sixth, phosphatidylglycerophosphatase and protein-tyrosine phosphatase dephosphorylates PGP to form phosphatidylglycerol (PG). Last, cardiolipin synthase catalyzes the synthesis of cardiolipin by transferring a phosphatidyl group from a second CDP-diacylglycerol to PG. It requires a divalent metal cation cofactor.

References
PMID 15057822, PMID 22673903, PMID 15489334, PMID 15632090